Biosynthesis of nucleotide sugars - Mixta hanseatica
KEGG pathway mhan01250
Organism: Mixta hanseatica (Prokaryotes > Bacteria > Enterobacteria > Mixta)
Derived from the reference map by orthology, which does not show that the pathway is active here.
Only part of this genome's gene assignments is listed here.
Class: Pathway map

UDP-MurNAc biosynthesis, Fru-6P => UDP-MurNAc (module M00995, complete in this genome)
1. D-Fructose 6-phosphate => D-Glucosamine 6-phosphate. L-Glutamine + D-Fructose 6-phosphate <=> L-Glutamate + D-Glucosamine 6-phosphate (R00768, EC 2.6.1.16). Catalysed by glutamine---fructose-6-phosphate transaminase (isomerizing): glmS (K6958_20195).
2. D-Glucosamine 6-phosphate => alpha-D-Glucosamine 1-phosphate. alpha-D-Glucosamine 1-phosphate <=> D-Glucosamine 6-phosphate (R02060, EC 5.4.2.10). Catalysed by phosphoglucosamine mutase: glmM (K6958_02635).
3. alpha-D-Glucosamine 1-phosphate => N-Acetyl-alpha-D-glucosamine 1-phosphate. Acetyl-CoA + alpha-D-Glucosamine 1-phosphate <=> CoA + N-Acetyl-alpha-D-glucosamine 1-phosphate (R05332, EC 2.3.1.157). Catalysed by bifunctional UDP-N-acetylglucosamine pyrophosphorylase / glucosamine-1-phosphate N-acetyltransferase: glmU (K6958_20190).
4. N-Acetyl-alpha-D-glucosamine 1-phosphate => UDP-N-acetyl-alpha-D-glucosamine. UTP + N-Acetyl-alpha-D-glucosamine 1-phosphate <=> Diphosphate + UDP-N-acetyl-alpha-D-glucosamine (R00416, EC 2.7.7.23). Catalysed by bifunctional UDP-N-acetylglucosamine pyrophosphorylase / glucosamine-1-phosphate N-acetyltransferase: glmU.
5. UDP-N-acetyl-alpha-D-glucosamine => UDP-N-acetyl-3-(1-carboxyvinyl)-D-glucosamine. Phosphoenolpyruvate + UDP-N-acetyl-alpha-D-glucosamine <=> UDP-N-acetyl-3-(1-carboxyvinyl)-D-glucosamine + Orthophosphate (R00660, EC 2.5.1.7). Catalysed by UDP-N-acetylglucosamine 1-carboxyvinyltransferase: murA (K6958_02550).
6. UDP-N-acetyl-3-(1-carboxyvinyl)-D-glucosamine => UDP-N-acetylmuramate. UDP-N-acetylmuramate + NAD+ <=> UDP-N-acetyl-3-(1-carboxyvinyl)-D-glucosamine + NADH + H+ (R03191, EC 1.3.1.98). Catalysed by UDP-N-acetylmuramate dehydrogenase: murB (K6958_18875). Alternatively: UDP-N-acetylmuramate + NADP+ <=> UDP-N-acetyl-3-(1-carboxyvinyl)-D-glucosamine + NADPH + H+ (R03192, EC 1.3.1.98). Catalysed by UDP-N-acetylmuramate dehydrogenase: murB.

ADP-LDmanHep biosynthesis, sedoheptulose-7P => ADP-LDmanHep (module M00064, complete in this genome)
1. Sedoheptulose 7-phosphate <=> D-glycero-beta-D-manno-Heptose 7-phosphate (R05645, EC 5.3.1.28). Catalysed by D-sedoheptulose 7-phosphate isomerase: lpcA (K6958_04805).
2. D-glycero-beta-D-manno-Heptose 7-phosphate => D-glycero-beta-D-manno-Heptose 1,7-bisphosphate. ATP + D-glycero-beta-D-manno-Heptose 7-phosphate <=> ADP + D-glycero-beta-D-manno-Heptose 1,7-bisphosphate (R05646, EC 2.7.1.167). Catalysed by D-beta-D-heptose 7-phosphate kinase / D-beta-D-heptose 1-phosphate adenosyltransferase: hldE (K6958_17445).
3. D-glycero-beta-D-manno-Heptose 1,7-bisphosphate => D-glycero-beta-D-manno-Heptose 1-phosphate. D-glycero-beta-D-manno-Heptose 1,7-bisphosphate + H2O <=> D-glycero-beta-D-manno-Heptose 1-phosphate + Orthophosphate (R05647, EC 3.1.3.82). Catalysed by D-glycero-D-manno-heptose 1,7-bisphosphate phosphatase: gmhB (K6958_04580).
4. D-glycero-beta-D-manno-Heptose 1-phosphate => ADP-D-glycero-beta-D-manno-heptose. ATP + D-glycero-beta-D-manno-Heptose 1-phosphate <=> Diphosphate + ADP-D-glycero-beta-D-manno-heptose (R05644, EC 2.7.7.70). Catalysed by D-beta-D-heptose 7-phosphate kinase / D-beta-D-heptose 1-phosphate adenosyltransferase: hldE.
5. ADP-D-glycero-beta-D-manno-heptose <=> ADP-L-glycero-beta-D-manno-heptose (R05176, EC 5.1.3.20). Catalysed by ADP-L-glycero-D-manno-heptose 6-epimerase: rfaD (K6958_19680).

CMP-KDO biosynthesis, ribulose-5P => CMP-KDO (module M00063, complete in this genome)
1. D-Ribulose 5-phosphate => D-Arabinose 5-phosphate. D-Arabinose 5-phosphate <=> D-Ribulose 5-phosphate (R01530, EC 5.3.1.13). Catalysed by arabinose-5-phosphate isomerase: kdsD (K6958_02510).
2. D-Arabinose 5-phosphate => 3-Deoxy-D-manno-octulosonate 8-phosphate. 3-Deoxy-D-manno-octulosonate 8-phosphate + Orthophosphate <=> Phosphoenolpyruvate + D-Arabinose 5-phosphate + H2O (R03254, EC 2.5.1.55). Catalysed by 2-dehydro-3-deoxyphosphooctonate aldolase (KDO 8-P synthase): kdsA (K6958_09530).
3. 3-Deoxy-D-manno-octulosonate 8-phosphate => 3-Deoxy-D-manno-octulosonate. 3-Deoxy-D-manno-octulosonate 8-phosphate + H2O <=> 3-Deoxy-D-manno-octulosonate + Orthophosphate (R03350, EC 3.1.3.45). Catalysed by 3-deoxy-D-manno-octulosonate 8-phosphate phosphatase (KDO 8-P phosphatase): kdsC (K6958_02505).
4. 3-Deoxy-D-manno-octulosonate => CMP-3-deoxy-D-manno-octulosonate. CTP + 3-Deoxy-D-manno-octulosonate <=> Diphosphate + CMP-3-deoxy-D-manno-octulosonate (R03351, EC 2.7.7.38). Catalysed by 3-deoxy-manno-octulosonate cytidylyltransferase (CMP-KDO synthetase): kdsB (K6958_07860).

dTDP-L-Rha biosynthesis, Glc-1P => dTDP-L-Rha (module M00793, complete in this genome)
1. D-Glucose 1-phosphate => dTDP-glucose. dTTP + D-Glucose 1-phosphate <=> Diphosphate + dTDP-glucose (R02328, EC 2.7.7.24). Catalysed by glucose-1-phosphate thymidylyltransferase: rfbA (K6958_12335), rfbA (K6958_19220).
2. dTDP-glucose => dTDP-4-oxo-6-deoxy-D-glucose. dTDP-glucose <=> dTDP-4-oxo-6-deoxy-D-glucose + H2O (R06513, EC 4.2.1.46). Catalysed by dTDP-glucose 4,6-dehydratase: rfbB (K6958_19225).
3. dTDP-4-oxo-6-deoxy-D-glucose <=> dTDP-4-dehydro-beta-L-rhamnose (R06514, EC 5.1.3.13). Catalysed by dTDP-4-dehydrorhamnose 3,5-epimerase: rfbC (K6958_12340).
4. dTDP-4-dehydro-beta-L-rhamnose => dTDP-L-rhamnose. dTDP-L-rhamnose + NADP+ <=> dTDP-4-dehydro-beta-L-rhamnose + NADPH + H+ (R02777, EC 1.1.1.133). Catalysed by dTDP-4-dehydrorhamnose reductase: rfbD (K6958_12345).

UDP-L-FucNAc biosynthesis, UDP-GlcNAc => UDP-L-FucNAc (module M00923, complete in this genome)
1. UDP-N-acetyl-alpha-D-glucosamine => UDP-2-acetamido-2,6-dideoxy-beta-L-arabino-hexos-4-ulose. UDP-N-acetyl-alpha-D-glucosamine <=> UDP-2-acetamido-2,6-dideoxy-beta-L-arabino-hexos-4-ulose + H2O (R09697, EC 4.2.1.115). Catalysed by UDP-N-acetylglucosamine 4,6-dehydratase: K6958_13125.
2. UDP-2-acetamido-2,6-dideoxy-beta-L-arabino-hexos-4-ulose <=> UDP-2-acetamido-2,6-dideoxy-beta-L-lyxo-4-hexulose (R12553, EC 1.1.1.367). Catalysed by UDP-2-acetamido-2,6-beta-L-arabino-hexul-4-ose reductase: K6958_13120.
3. UDP-2-acetamido-2,6-dideoxy-beta-L-lyxo-4-hexulose => UDP-2-acetamido-2,6-dideoxy-beta-L-talose. UDP-2-acetamido-2,6-dideoxy-beta-L-lyxo-4-hexulose + NADPH + H+ <=> UDP-2-acetamido-2,6-dideoxy-beta-L-talose + NADP+ (R12552, EC 1.1.1.367). Catalysed by UDP-2-acetamido-2,6-beta-L-arabino-hexul-4-ose reductase: K6958_13120.
4. UDP-2-acetamido-2,6-dideoxy-beta-L-talose <=> UDP-N-acetyl-beta-L-fucosamine (R10676, EC 5.1.3.28). Catalysed by UDP-N-acetyl-L-fucosamine synthase: wecB (K6958_13115).

dTDP-D-Fuc4NAc biosynthesis, Glc-1P => dTDP-D-Fuc4NAc (module M01025, complete in this genome)
1. D-Glucose 1-phosphate => dTDP-glucose. Reaction R02328 (rfbA), as in step 1 of module M00793.
2. dTDP-glucose => dTDP-4-oxo-6-deoxy-D-glucose. Reaction R06513 (rfbB), as in step 2 of module M00793.
3. dTDP-4-oxo-6-deoxy-D-glucose => dTDP-4-amino-4,6-dideoxy-D-galactose. dTDP-4-amino-4,6-dideoxy-D-galactose + 2-Oxoglutarate <=> dTDP-4-oxo-6-deoxy-D-glucose + L-Glutamate (R04438, EC 2.6.1.59). Catalysed by dTDP-4-amino-4,6-dideoxygalactose transaminase: rffA (K6958_19210).
4. dTDP-4-amino-4,6-dideoxy-D-galactose => dTDP-4-acetamido-4,6-dideoxy-alpha-D-galactose. Acetyl-CoA + dTDP-4-amino-4,6-dideoxy-D-galactose <=> CoA + dTDP-4-acetamido-4,6-dideoxy-alpha-D-galactose (R10142, EC 2.3.1.210). Catalysed by dTDP-4-amino-4,6-dideoxy-D-galactose acyltransferase: rffC (K6958_19215).

UDP-Glc biosynthesis, Glc => UDP-Glc (module M00549, complete in this genome)
1. alpha-D-Glucose => alpha-D-Glucose 6-phosphate. ATP + alpha-D-Glucose <=> ADP + alpha-D-Glucose 6-phosphate (R01786, EC 2.7.1.2). Catalysed by glucokinase: glk (K6958_14405).
2. alpha-D-Glucose 6-phosphate => D-Glucose 1-phosphate. D-Glucose 1-phosphate <=> alpha-D-Glucose 6-phosphate (R00959, EC 5.4.2.2). Catalysed by phosphoglucomutase: pgm (K6958_06765).
3. D-Glucose 1-phosphate => UDP-glucose. UTP + D-Glucose 1-phosphate <=> Diphosphate + UDP-glucose (R00289, EC 2.7.7.9). Catalysed by UTP--glucose-1-phosphate uridylyltransferase: galU (K6958_11390), galF (K6958_13180).

UDP-Gal biosynthesis, Gal => UDP-Gal (module M00554, complete in this genome)
1. alpha-D-Galactose => alpha-D-Galactose 1-phosphate. ATP + alpha-D-Galactose <=> ADP + alpha-D-Galactose 1-phosphate (R01092, EC 2.7.1.6). Catalysed by galactokinase: galK (K6958_07010).
2. alpha-D-Galactose 1-phosphate => UDP-alpha-D-galactose. UDP-glucose + alpha-D-Galactose 1-phosphate <=> D-Glucose 1-phosphate + UDP-alpha-D-galactose (R00955, EC 2.7.7.12). Catalysed by UDPglucose--hexose-1-phosphate uridylyltransferase: galT (K6958_07015).

UDP-GlcA/GalA biosynthesis, UDP-Glc => UDP-GlcA => UDP-GalA (module M00999, complete in this genome)
1. UDP-glucose => UDP-glucuronate. UDP-glucose + H2O + 2 NAD+ <=> UDP-glucuronate + 2 NADH + 2 H+ (R00286, EC 1.1.1.22). Catalysed by UDPglucose 6-dehydrogenase: K6958_11385.
2. UDP-glucuronate <=> UDP-D-galacturonate (R01385, EC 5.1.3.6). Catalysed by UDP-glucuronate 4-epimerase: K6958_11380.

UDP-ManNAcA biosynthesis, UDP-GlcNAc => UDP-ManNAcA (module M01014, complete in this genome)
1. UDP-N-acetyl-alpha-D-glucosamine <=> UDP-N-acetyl-D-mannosamine (R00420, EC 5.1.3.14). Catalysed by UDP-N-acetylglucosamine 2-epimerase (non-hydrolysing): wecB (K6958_19235).
2. UDP-N-acetyl-D-mannosamine => UDP-N-acetyl-D-mannosaminouronate. UDP-N-acetyl-D-mannosamine + 2 NAD+ + H2O <=> UDP-N-acetyl-D-mannosaminouronate + 2 NADH + 2 H+ (R03317, EC 1.1.1.336). Catalysed by UDP-N-acetyl-D-mannosaminuronic acid dehydrogenase: wecC (K6958_19230).

GDP-DDmanHep biosynthesis, sedoheptulose-7P => GDP-DDmanHep (module M01028, partly present)
1. Sedoheptulose 7-phosphate <=> D-glycero-alpha-D-manno-Heptose 7-phosphate (R09769, EC 5.3.1.28). Catalysed by D-sedoheptulose 7-phosphate isomerase: lpcA.
2. D-glycero-alpha-D-manno-Heptose 7-phosphate => D-glycero-alpha-D-manno-Heptose 1,7-bisphosphate. Reaction R09770.
3. D-glycero-alpha-D-manno-Heptose 1,7-bisphosphate => D-glycero-alpha-D-manno-Heptose 1-phosphate. D-glycero-alpha-D-manno-Heptose 1,7-bisphosphate + H2O <=> D-glycero-alpha-D-manno-Heptose 1-phosphate + Orthophosphate (R09771, EC 3.1.3.83). Catalysed by D-glycero-D-manno-heptose 1,7-bisphosphate phosphatase: gmhB.
4. D-glycero-alpha-D-manno-Heptose 1-phosphate => GDP-D-glycero-alpha-D-manno-heptose. Reaction R09772.

Further reactions
D-Fructose 6-phosphate <=> D-Mannose 6-phosphate. D-Mannose 6-phosphate <=> D-Fructose 6-phosphate (R00772, EC 5.3.1.8). Catalysed by mannose-6-phosphate isomerase: manA (K6958_10245), K6958_12655.
1,6-Anhydro-N-acetyl-beta-muramate => N-Acetylmuramic acid 6-phosphate. ATP + 1,6-Anhydro-N-acetyl-beta-muramate + H2O <=> ADP + N-Acetylmuramic acid 6-phosphate (R12755, EC 2.7.1.170). Catalysed by anhydro-N-acetylmuramic acid kinase: anmK (K6958_10080).
N-Acetyl-D-glucosamine => N-Acetyl-D-glucosamine 6-phosphate. ATP + N-Acetyl-D-glucosamine <=> ADP + N-Acetyl-D-glucosamine 6-phosphate (R01201, EC 2.7.1.59). Catalysed by N-acetylglucosamine kinase: nagK (K6958_08755).
UDP-glucose <=> UDP-alpha-D-galactose (R00291, EC 5.1.3.2). Catalysed by UDP-glucose 4-epimerase: galE (K6958_13175).
D-Glucose 1-phosphate => ADP-glucose. ATP + D-Glucose 1-phosphate <=> Diphosphate + ADP-glucose (R00948, EC 2.7.7.27). Catalysed by glucose-1-phosphate adenylyltransferase: glgC (K6958_01440).
alpha-D-Glucose 6-phosphate <=> D-Fructose 6-phosphate (R13199, EC 5.3.1.9). Catalysed by glucose-6-phosphate isomerase: pgi (K6958_18645).
D-Fructose => D-Fructose 6-phosphate. ATP + D-Fructose <=> ADP + D-Fructose 6-phosphate (R00760, EC 2.7.1.4). Catalysed by fructokinase: mak (K6958_05715), K6958_15780, K6958_18450.

Modules complete in this genome
CMP-KDO biosynthesis, ribulose-5P => CMP-KDO (M00063)
ADP-LDmanHep biosynthesis, sedoheptulose-7P => ADP-LDmanHep (M00064)
UDP-Glc biosynthesis, Glc => UDP-Glc (M00549)
UDP-Gal biosynthesis, Gal => UDP-Gal (M00554)
dTDP-L-Rha biosynthesis, Glc-1P => dTDP-L-Rha (M00793)
UDP-L-FucNAc biosynthesis, UDP-GlcNAc => UDP-L-FucNAc (M00923)
UDP-GlcNAc biosynthesis, prokaryotes, Fru-6P => UDP-GlcNAc (M00909)
UDP-MurNAc biosynthesis, Fru-6P => UDP-MurNAc (M00995)
UDP-GlcA/GalA biosynthesis, UDP-Glc => UDP-GlcA => UDP-GalA (M00999)
UDP-ManNAcA biosynthesis, UDP-GlcNAc => UDP-ManNAcA (M01014)
dTDP-D-Fuc4NAc biosynthesis, Glc-1P => dTDP-D-Fuc4NAc (M01025)
